Pathway: Protein export - Pandoraea pnomenusa 3kgm
KEGG pathway ppk03060
Organism: Pandoraea pnomenusa 3kgm (Prokaryotes > Bacteria > Betaproteobacteria > Pandoraea)
Projected from a reference pathway through KEGG orthologs, so not all of it need apply to this organism.
Class: Genetic Information Processing > Folding, sorting and degradation

[Genes]
  secY (U875_00330): preprotein translocase subunit SecY [K03076]
  U875_00070: preprotein translocase subunit SecE [K03073]
  U875_15155: preprotein translocase subunit SecG [K03075]
  U875_19285: preprotein translocase subunit SecD [K03072]
  U875_19290: preprotein translocase subunit SecF [K03074]
  U875_19280: preprotein translocase subunit YajC [K03210]
  U875_23560: insertase [K03217]
  secA (U875_01590): preprotein translocase subunit SecA [K03070; EC 7.4.2.8]
  U875_21215: preprotein translocase subunit SecB [K03071]
  U875_02100: signal recognition particle [K03106; EC 3.6.5.4]
  U875_21025: cell division protein FtsY [K03110]
  U875_00670: preprotein translocase subunit TatA [K03116]
  tatB (U875_00675): preprotein translocase [K03117]
  U875_00680: twin-arginine protein translocation system subunit TatC [K03118]
  U875_03510: signal peptidase [K03100; EC 3.4.21.89]
  U875_04345: peptidase A8 [K03101; EC 3.4.23.36]
